Cell Envelope Biosynthesis in Veillonella magna DSM 19857
Subsystem of EMBL GEMs Veillonella magna DSM 19857, a genome-scale metabolic model of Veillonella magna DSM 19857. It holds 85 reactions and 30 genes.
The model file names no subsystems; reactions are grouped by the subsystem or pathway that their identifiers have in BiGG, VMH, KEGG or MetaCyc, so a group may be only a fragment of its pathway.

- Acetoacetyl-ACP + H+ + NADPH <-> (3R)-3-Hydroxyacyl-[acyl-carrier protein] + NADP+ in the cytosol. 3-oxoacyl-[acyl-carrier-protein] reductase (n-C4:0) (EC 1.1.1.100), encoded by Q5873_RS08365 [WP_028255267_1].
- (3R)-3-Hydroxyacyl-[acyl-carrier protein] -> But-2-enoyl-[acyl-carrier protein] + H2O in the cytosol. 3-hydroxyacyl-[acyl-carrier-protein] dehydratase (n-C4:0) (EC 4.2.1.58), encoded by fabZ [WP_028255048_1].
- But-2-enoyl-[acyl-carrier protein] + H+ + NADH -> Butyryl-ACP (n-C4:0ACP) + NAD+ in the cytosol. Enoyl-[acyl-carrier-protein] reductase (NADH) (n-C4:0) (EC 2.3.1.-), encoded by WP_071838119.1.
- Butyryl-ACP (n-C4:0ACP) + H+ + Malonyl-[acyl-carrier protein] -> 3-Oxohexanoyl-[acyl-carrier protein] + Acyl carrier protein + CO2 in the cytosol. 3-oxoacyl-[acyl-carrier-protein] synthase (n-C6:0) (EC 2.3.1.86), encoded by WP_028255728.1 or fabF [WP_028255734_1].
- 3-Oxohexanoyl-[acyl-carrier protein] + H+ + NADPH <-> (R)-3-Hydroxyhexanoyl-[acyl-carrier protein] + NADP+ in the cytosol. 3-oxoacyl-[acyl-carrier-protein] reductase (n-C6:0) (EC 2.3.1.86), encoded by Q5873_RS08365 [WP_028255267_1].
- (R)-3-Hydroxyhexanoyl-[acyl-carrier protein] -> H2O + Trans-Hex-2-enoyl-[acyl-carrier protein] in the cytosol. 3-hydroxyacyl-[acyl-carrier-protein] dehydratase (n-C6:0) (EC 4.2.1.59), encoded by fabZ [WP_028255048_1].
- H+ + NADH + Trans-Hex-2-enoyl-[acyl-carrier protein] -> Hexanoyl-ACP (n-C6:0ACP) + NAD+ in the cytosol. Enoyl-[acyl-carrier-protein] reductase (NADH) (n-C6:0) (EC 2.3.1.-), encoded by WP_071838119.1.
- H+ + Hexanoyl-ACP (n-C6:0ACP) + Malonyl-[acyl-carrier protein] -> 3-Oxooctanoyl-[acyl-carrier protein] + Acyl carrier protein + CO2 in the cytosol. 3-oxoacyl-[acyl-carrier-protein] synthase (n-C8:0) (EC 2.3.1.86), encoded by WP_028255728.1 or fabF [WP_028255734_1].
- 3-Oxooctanoyl-[acyl-carrier protein] + H+ + NADPH <-> (R)-3-Hydroxyoctanoyl-[acyl-carrier protein] + NADP+ in the cytosol. 3-oxoacyl-[acyl-carrier-protein] reductase (n-C8:0) (EC 2.3.1.86), encoded by Q5873_RS08365 [WP_028255267_1].
- (R)-3-Hydroxyoctanoyl-[acyl-carrier protein] -> H2O + Trans-Oct-2-enoyl-[acyl-carrier protein] in the cytosol. 3-hydroxyacyl-[acyl-carrier-protein] dehydratase (n-C8:0) (EC 4.2.1.59), encoded by fabZ [WP_028255048_1].
- H+ + NADH + Trans-Oct-2-enoyl-[acyl-carrier protein] -> NAD+ + Octanoyl-ACP (n-C8:0ACP) in the cytosol. Enoyl-[acyl-carrier-protein] reductase (NADH) (n-C8:0) (EC 2.3.1.-), encoded by WP_071838119.1.
- H+ + Malonyl-[acyl-carrier protein] + Octanoyl-ACP (n-C8:0ACP) -> 3-Oxodecanoyl-[acyl-carrier protein] + Acyl carrier protein + CO2 in the cytosol. 3-oxoacyl-[acyl-carrier-protein] synthase (n-C10:0) (EC 2.3.1.86), encoded by WP_028255728.1 or fabF [WP_028255734_1].
- 3-Oxodecanoyl-[acyl-carrier protein] + H+ + NADPH <-> (R)-3-Hydroxydecanoyl-[acyl-carrier protein] + NADP+ in the cytosol. 3-oxoacyl-[acyl-carrier-protein] reductase (n-C10:0) (EC 2.3.1.86), encoded by Q5873_RS08365 [WP_028255267_1].
- (R)-3-Hydroxydecanoyl-[acyl-carrier protein] -> H2O + Trans-Dec-2-enoyl-[acyl-carrier protein] in the cytosol. 3-hydroxyacyl-[acyl-carrier-protein] dehydratase (n-C10:0) (EC 4.2.1.59), encoded by fabZ [WP_028255048_1].
- H+ + NADH + Trans-Dec-2-enoyl-[acyl-carrier protein] -> Decanoyl-ACP (n-C10:0ACP) + NAD+ in the cytosol. Enoyl-[acyl-carrier-protein] reductase (NADH) (n-C10:0) (EC 2.3.1.-), encoded by WP_071838119.1.
- Decanoyl-ACP (n-C10:0ACP) + H+ + Malonyl-[acyl-carrier protein] -> 3-Oxododecanoyl-[acyl-carrier protein] + Acyl carrier protein + CO2 in the cytosol. 3-oxoacyl-[acyl-carrier-protein] synthase (n-C12:0) (EC 2.3.1.86), encoded by WP_028255728.1 or fabF [WP_028255734_1].
- 3-Oxododecanoyl-[acyl-carrier protein] + H+ + NADPH <-> (R)-3-Hydroxydodecanoyl-[acyl-carrier protein] + NADP+ in the cytosol. 3-oxoacyl-[acyl-carrier-protein] reductase (n-C12:0) (EC 2.3.1.86), encoded by Q5873_RS08365 [WP_028255267_1].
- (R)-3-Hydroxydodecanoyl-[acyl-carrier protein] -> H2O + Trans-Dodec-2-enoyl-[acyl-carrier protein] in the cytosol. 3-hydroxyacyl-[acyl-carrier-protein] dehydratase (n-C12:0) (EC 4.2.1.59), encoded by fabZ [WP_028255048_1].
- H+ + NADH + Trans-Dodec-2-enoyl-[acyl-carrier protein] -> Dodecanoyl-ACP (n-C12:0ACP) + NAD+ in the cytosol. Enoyl-[acyl-carrier-protein] reductase (NADH) (n-C12:0) (EC 2.3.1.-), encoded by WP_071838119.1.
- Dodecanoyl-ACP (n-C12:0ACP) + H+ + Malonyl-[acyl-carrier protein] -> 3-Oxotetradecanoyl-[acyl-carrier protein] + Acyl carrier protein + CO2 in the cytosol. 3-oxoacyl-[acyl-carrier-protein] synthase (n-C14:0) (EC 2.3.1.86), encoded by WP_028255728.1 or fabF [WP_028255734_1].
- 3-Oxotetradecanoyl-[acyl-carrier protein] + H+ + NADPH <-> (R)-3-Hydroxytetradecanoyl-[acyl-carrier protein] + NADP+ in the cytosol. 3-oxoacyl-[acyl-carrier-protein] reductase (n-C14:0) (EC 2.3.1.86), encoded by Q5873_RS08365 [WP_028255267_1].
- (R)-3-Hydroxytetradecanoyl-[acyl-carrier protein] -> H2O + Trans-Tetradec-2-enoyl-[acyl-carrier protein] in the cytosol. 3-hydroxyacyl-[acyl-carrier-protein] dehydratase (n-C14:0) (EC 4.2.1.59), encoded by fabZ [WP_028255048_1].
- H+ + NADH + Trans-Tetradec-2-enoyl-[acyl-carrier protein] -> Myristoyl-ACP (n-C14:0ACP) + NAD+ in the cytosol. Enoyl-[acyl-carrier-protein] reductase (NADH) (n-C14:0) (EC 2.3.1.-), encoded by WP_071838119.1.
- H+ + Malonyl-[acyl-carrier protein] + Myristoyl-ACP (n-C14:0ACP) -> 3-Oxohexadecanoyl-[acyl-carrier protein] + Acyl carrier protein + CO2 in the cytosol. 3-oxoacyl-[acyl-carrier-protein] synthase (n-C16:0) (EC 2.3.1.86), encoded by WP_028255728.1 or fabF [WP_028255734_1].
- 3-Oxohexadecanoyl-[acyl-carrier protein] + H+ + NADPH <-> R-3-hydroxypalmitoyl-[acyl-carrier protein] + NADP+ in the cytosol. 3-oxoacyl-[acyl-carrier-protein] reductase (n-C16:0) (EC 2.3.1.86), encoded by Q5873_RS08365 [WP_028255267_1].
- R-3-hydroxypalmitoyl-[acyl-carrier protein] -> H2O + Trans-Hexadec-2-enoyl-[acyl-carrier protein] in the cytosol. 3-hydroxyacyl-[acyl-carrier-protein] dehydratase (n-C16:0) (EC 4.2.1.59), encoded by fabZ [WP_028255048_1].
- H+ + NADH + Trans-Hexadec-2-enoyl-[acyl-carrier protein] -> NAD+ + Palmitoyl-ACP (n-C16:0ACP) in the cytosol. Enoyl-[acyl-carrier-protein] reductase (NADH) (n-C16:0) (EC 1.3.1.9), encoded by WP_071838119.1.
- H+ + Malonyl-[acyl-carrier protein] + Palmitoyl-ACP (n-C16:0ACP) -> 3-Oxooctadecanoyl-[acyl-carrier protein] + Acyl carrier protein + CO2 in the cytosol. 3-oxoacyl-[acyl-carrier-protein] synthase (n-C18:0) (EC 2.3.1.41), encoded by WP_028255728.1 or fabF [WP_028255734_1].
- 3-Oxooctadecanoyl-[acyl-carrier protein] + H+ + NADPH <-> (R)-3-Hydroxyoctadecanoyl-[acyl-carrier protein] + NADP+ in the cytosol. 3-oxoacyl-[acyl-carrier-protein] reductase (n-C18:0) (EC 1.1.1.100), encoded by Q5873_RS08365 [WP_028255267_1].
- (R)-3-Hydroxyoctadecanoyl-[acyl-carrier protein] -> H2O + Trans-octadec-2-enoyl-[acyl-carrier protein] in the cytosol. 3-hydroxyacyl-[acyl-carrier-protein] dehydratase (n-C18:0) (EC 4.2.1.61), encoded by fabZ [WP_028255048_1].
- H+ + NADH + Trans-octadec-2-enoyl-[acyl-carrier protein] -> NAD+ + Octadecanoyl-ACP (n-C18:0ACP) in the cytosol. Enoyl-[acyl-carrier-protein] reductase (NADH) (n-C18:0) (EC 1.3.1.9), encoded by WP_071838119.1.
- Acyl carrier protein + ATP + Tetradecenoate (n-C14:1) -> AMP + Diphosphate + Cis-tetradec-7-enoyl-[acyl-carrier protein] (n-C14:1) in the cytosol. Acyl-[acyl-carrier-protein] synthetase  (n-C14:1) (EC 6.2.1.20), no gene assigned.
- H+ + Malonyl-[acyl-carrier protein] + Cis-tetradec-7-enoyl-[acyl-carrier protein] (n-C14:1) -> 3-oxo-cis-palm-9-eoyl-[acyl-carrier protein] + Acyl carrier protein + CO2 in the cytosol. 3-oxoacyl-[acyl-carrier-protein] synthase (n-C16:1) (EC 2.3.1.41), encoded by WP_028255728.1 or fabF [WP_028255734_1].
- 3-oxo-cis-palm-9-eoyl-[acyl-carrier protein] + H+ + NADPH -> (R)-3-hydroxy-cis-palm-9-eoyl-[acyl-carrier protein] + NADP+ in the cytosol. 3-oxoacyl-[acyl-carrier-protein] reductase (n-C16:1) (EC 1.1.1.100), encoded by Q5873_RS08365 [WP_028255267_1].
- (R)-3-hydroxy-cis-palm-9-eoyl-[acyl-carrier protein] -> H2O + Trans-3-cis-9-palmitoleoyl-[acyl-carrier protein] in the cytosol. 3-hydroxyacyl-[acyl-carrier-protein] dehydratase (n-C16:1) (EC 4.2.1.61), encoded by fabZ [WP_028255048_1].
- H+ + NADH + Trans-3-cis-9-palmitoleoyl-[acyl-carrier protein] -> Cis-hexadec-9-enoyl-[acyl-carrier protein] (n-C16:1) + NAD+ in the cytosol. Enoyl-[acyl-carrier-protein] reductase (NADH) (n-C16:1) (EC 1.3.1.9), encoded by WP_071838119.1.
- H+ + Cis-hexadec-9-enoyl-[acyl-carrier protein] (n-C16:1) + Malonyl-[acyl-carrier protein] -> 3-oxo-cis-vacc-11-enoyl-[acyl-carrier protein] + Acyl carrier protein + CO2 in the cytosol. 3-oxoacyl-[acyl-carrier-protein] synthase (n-C18:1) (EC 2.3.1.179), encoded by WP_028255728.1 or fabF [WP_028255734_1].
- 3-oxo-cis-vacc-11-enoyl-[acyl-carrier protein] + H+ + NADPH -> (R)-3-hydroxy-cis-vacc-11-enoyl-[acyl-carrier protein] + NADP+ in the cytosol. 3-oxoacyl-[acyl-carrier-protein] reductase (n-C18:1) (EC 1.1.1.100), encoded by Q5873_RS08365 [WP_028255267_1].
- (R)-3-hydroxy-cis-vacc-11-enoyl-[acyl-carrier protein] -> H2O + Trans-3-cis-11-vacceoyl-[acyl-carrier protein] in the cytosol. 3-hydroxyacyl-[acyl-carrier-protein] dehydratase (n-C18:1) (EC 4.2.1.61), encoded by fabZ [WP_028255048_1].
- H+ + NADH + Trans-3-cis-11-vacceoyl-[acyl-carrier protein] -> NAD+ + Cis-octadec-11-enoyl-[acyl-carrier protein] (n-C18:1) in the cytosol. Enoyl-[acyl-carrier-protein] reductase (NADH) (n-C18:1) (EC 1.3.1.9), encoded by WP_071838119.1.
- Acyl carrier protein + ATP + Dodecanoate (n-C12:0) -> AMP + Dodecanoyl-ACP (n-C12:0ACP) + Diphosphate in the cytosol. Acyl-[acyl-carrier-protein] synthetase  (n-C12:0) (EC 6.2.1.), no gene assigned.
- Trans-Dec-2-enoyl-[acyl-carrier protein] <-> Cis-dec-3-enoyl-[acyl-carrier protein] (n-C10:1) in the cytosol. Trans-2-decenoyl-ACP isomerase, no gene assigned.
- Cis-dec-3-enoyl-[acyl-carrier protein] (n-C10:1) + H+ + Malonyl-[acyl-carrier protein] -> 3-oxo-cis-dodec-5-enoyl-[acyl-carrier protein] + Acyl carrier protein + CO2 in the cytosol. 3-oxoacyl-[acyl-carrier-protein] synthase (n-C12:1) (EC 2.3.1.41), encoded by WP_028255728.1 or fabF [WP_028255734_1].
- 3-oxo-cis-dodec-5-enoyl-[acyl-carrier protein] + H+ + NADPH -> (R)-3-hydroxy-cis-dodec-5-enoyl-[acyl-carrier protein] + NADP+ in the cytosol. 3-oxoacyl-[acyl-carrier-protein] reductase (n-C12:1) (EC 1.1.1.100), encoded by Q5873_RS08365 [WP_028255267_1].
- (R)-3-hydroxy-cis-dodec-5-enoyl-[acyl-carrier protein] -> H2O + Trans-3-cis-5-dodecenoyl-[acyl-carrier protein] in the cytosol. 3-hydroxyacyl-[acyl-carrier-protein] dehydratase (n-C12:1) (EC 4.2.1.61), encoded by fabZ [WP_028255048_1].
- H+ + NADH + Trans-3-cis-5-dodecenoyl-[acyl-carrier protein] -> Cis-dodec-5-enoyl-[acyl-carrier protein] (n-C12:1) + NAD+ in the cytosol. Enoyl-[acyl-carrier-protein] reductase (NADH) (n-C12:1) (EC 1.3.1.9), encoded by WP_071838119.1.
- Cis-dodec-5-enoyl-[acyl-carrier protein] (n-C12:1) + H+ + Malonyl-[acyl-carrier protein] -> 3-oxo-cis-myristol-7-eoyl-[acyl-carrier protein] + Acyl carrier protein + CO2 in the cytosol. 3-oxoacyl-[acyl-carrier-protein] synthase (n-C14:1) (EC 2.3.1.41), encoded by WP_028255728.1 or fabF [WP_028255734_1].
- 3-oxo-cis-myristol-7-eoyl-[acyl-carrier protein] + H+ + NADPH -> (R)-3-hydroxy-cis-myristol-7-eoyl-[acyl-carrier protein] + NADP+ in the cytosol. 3-oxoacyl-[acyl-carrier-protein] reductase (n-C14:1) (EC 1.1.1.100), encoded by Q5873_RS08365 [WP_028255267_1].
- (R)-3-hydroxy-cis-myristol-7-eoyl-[acyl-carrier protein] -> H2O + Trans-3-cis-7-myristoleoyl-[acyl-carrier protein] in the cytosol. 3-hydroxyacyl-[acyl-carrier-protein] dehydratase (n-C14:1) (EC 4.2.1.61), encoded by fabZ [WP_028255048_1].
- H+ + NADH + Trans-3-cis-7-myristoleoyl-[acyl-carrier protein] -> NAD+ + Cis-tetradec-7-enoyl-[acyl-carrier protein] (n-C14:1) in the cytosol. Enoyl-[acyl-carrier-protein] reductase (NADH) (n-C14:1) (EC 1.3.1.9), encoded by WP_071838119.1.
- 2 D-Alanine + ATP <-> ADP + D-Alanyl-D-alanine + H+ + Phosphate in the cytosol. D-alanine-D-alanine ligase (reversible) (EC 6.3.2.4), encoded by WP_028255763.1.
- D-Alanyl-D-alanine + ATP + UDP-N-acetylmuramoyl-L-alanyl-D-gamma-glutamyl-meso-2,6-diaminopimelate -> ADP + H+ + Phosphate + UDP-N-acetylmuramoyl-L-alanyl-D-glutamyl-meso-2,6-diaminopimeloyl-D-alanyl-D-alanine in the cytosol. UDP-N-acetylmuramoyl-L-alanyl-D-glutamyl-meso-2,6-diaminopimeloyl-D-alanyl-D-alanine synthetase (EC 6.3.2.10), encoded by WP_028255758.1.
- Undecaprenyl phosphate + UDP-N-acetylmuramoyl-L-alanyl-D-glutamyl-meso-2,6-diaminopimeloyl-D-alanyl-D-alanine -> Undecaprenyl-diphospho-N-acetylmuramoyl-L-alanyl-D-glutamyl-meso-2,6-diaminopimeloyl-D-alanyl-D-alanine + UMP in the cytosol. Phospho-N-acetylmuramoyl-pentapeptide-transferase (meso-2,6-diaminopimelate) (EC 2.7.8.13), encoded by WP_028255759.1.
- UDP-N-acetyl-D-glucosamine + Undecaprenyl-diphospho-N-acetylmuramoyl-L-alanyl-D-glutamyl-meso-2,6-diaminopimeloyl-D-alanyl-D-alanine -> H+ + Undecaprenyl-diphospho-N-acetylmuramoyl-(N-acetylglucosamine)-L-ala-D-glu-meso-2,6-diaminopimeloyl-D-ala-D-ala + UDP in the cytosol. UDP-N-acetylglucosamine-N-acetylmuramyl-(pentapeptide)pyrophosphoryl-undecaprenol N-acetylglucosamine transferase (EC 2.4.1.227), encoded by WP_028255761.1 or WP_038154962.1.
- Undecaprenyl-diphospho-N-acetylmuramoyl-(N-acetylglucosamine)-L-ala-D-glu-meso-2,6-diaminopimeloyl-D-ala-D-ala [cytosol] <-> Undecaprenyl-diphospho-N-acetylmuramoyl-(N-acetylglucosamine)-L-ala-D-glu-meso-2,6-diaminopimeloyl-D-ala-D-ala [extracellular space]. PBP substrate translocator, encoded by WP_051245913.1.
- Two linked disacharide pentapeptide murein units (uncrosslinked, middle of chain) + Undecaprenyl-diphospho-N-acetylmuramoyl-(N-acetylglucosamine)-L-ala-D-glu-meso-2,6-diaminopimeloyl-D-ala-D-ala -> H+ + Three linked disacharide pentapeptide murein units (uncrosslinked, middle of chain) + Undecaprenyl diphosphate in the extracellular space. Murein polymerizing transglycosylase 2 (three linked units), encoded by WP_028255592.1.
- Three linked disacharide pentapeptide murein units (uncrosslinked, middle of chain) -> 2 D-Alanine + Three disacharide linked murein units (pentapeptide crosslinked tetrapeptide (A2pm->D-ala) tetrapeptide corsslinked tetrapeptide (A2pm->D-ala)) (middle of chain) in the extracellular space. Murein crosslinking transpeptidase 1A:(A2pm->D-ala) (periplasm), encoded by WP_028255592.1.
- H2O + Three disacharide linked murein units (pentapeptide crosslinked tetrapeptide (A2pm->D-ala) tetrapeptide corsslinked tetrapeptide (A2pm->D-ala)) (middle of chain) -> D-Alanine + Three disacharide linked murein units (tetrapeptide crosslinked tetrapeptide (A2pm->D-ala) & tetrapeptide corsslinked tetrapeptide (A2pm->D-ala)) (middle of chain) in the extracellular space. Murein D,D-carboxypeptidase (murein5px4px4p) (periplasm) (EC 3.4.16.4), encoded by WP_083963023.1.
- 2 Undecaprenyl-diphospho-N-acetylmuramoyl-(N-acetylglucosamine)-L-ala-D-glu-meso-2,6-diaminopimeloyl-D-ala-D-ala -> 2 H+ + Two linked disacharide pentapeptide murein units (uncrosslinked, middle of chain) + 2 Undecaprenyl diphosphate in the extracellular space. Murein polymerizing transglycosylase, encoded by WP_028255592.1.
- Two linked disacharide pentapeptide murein units (uncrosslinked, middle of chain) -> D-Alanine + Two disacharide linked murein units, pentapeptide crosslinked tetrapeptide (A2pm->D-ala) (middle of chain) in the extracellular space. Murein crosslinking transpeptidase 1A:(A2pm->D-ala) (periplasm), encoded by WP_028255592.1.
- H2O + Two disacharide linked murein units, pentapeptide crosslinked tetrapeptide (A2pm->D-ala) (middle of chain) -> D-Alanine + Two disacharide linked murein units, tetrapeptide corsslinked tetrapeptide (A2pm->D-ala) (middle of chain) in the extracellular space. Murein D,D-carboxypeptidase (murein5px4p) (periplasm) (EC 3.4.16.4), encoded by WP_083963023.1.
- Two linked disacharide pentapeptide murein units (uncrosslinked, middle of chain) -> D-Alanyl-D-alanine + Two disacharide linked murein units, pentapeptide corsslinked tripeptide (A2pm->A2pm) (middle of chain) in the extracellular space. Murein crosslinking transpeptidase 1B:(A2pm->A2pm) (periplasm), encoded by WP_028255592.1.
- H2O + Two linked disacharide pentapeptide murein units (uncrosslinked, middle of chain) -> D-Alanine + Two linked disacharide pentapeptide and tetrapeptide murein units (uncrosslinked, middle of chain) in the extracellular space. Murein D,D-carboxypeptidase (murein5p5p) (periplasm) (EC 3.4.16.4), encoded by WP_083963023.1.
- H2O + Two linked disacharide pentapeptide and tetrapeptide murein units (uncrosslinked, middle of chain) -> D-Alanine + Two linked disacharide tetrapeptide murein units (uncrosslinked, middle of chain) in the extracellular space. Murein D,D-carboxypeptidase (murein5p4p) (periplasm) (EC 3.4.16.4), encoded by WP_083963023.1.
- Ethanolamine -> Acetaldehyde + Ammonium in the cytosol. Ethanolamine ammonia-lyase (EC 4.3.1.7), encoded by eutC [WP_028255360_1] and Q5873_RS07485 [WP_028255361_1].
- H2O + Tetradecanoyl-CoA (n-C14:0CoA) -> CoA + H+ + Tetradecanoate (n-C14:0) in the cytosol. Fatty-acid-CoA thioesterase (tetradecanoate) (EC 3.1.2.2), no gene assigned.
- ATP [cytosol] + CoA [cytosol] + H+ [periplasm] + Tetradecenoate (n-C14:1) [periplasm] -> AMP [cytosol] + H+ [cytosol] + Diphosphate [cytosol] + Tetradecenoyl-CoA (n-C14:1CoA) [cytosol]. Fatty-acid-CoA ligase (tetradecenoate transport via vectoral Co-A coupling), no gene assigned.
- H2O + Tetradecenoyl-CoA (n-C14:1CoA) -> CoA + H+ + Tetradecenoate (n-C14:1) in the cytosol. Fatty-acid-CoA thioesterase (tetradecenoate), no gene assigned.
- ATP [cytosol] + CoA [cytosol] + H+ [periplasm] + Hexadecenoate (n-C16:1) [periplasm] -> AMP [cytosol] + H+ [cytosol] + Hexadecenoyl-CoA (n-C16:1CoA) [cytosol] + Diphosphate [cytosol]. Fatty-acid-CoA ligase (hexadecenoate transport via vectoral Co-A coupling), no gene assigned.
- H2O + Hexadecenoyl-CoA (n-C16:1CoA) -> CoA + H+ + Hexadecenoate (n-C16:1) in the cytosol. Fatty-acid-CoA thioesterase (hexadecenoate), no gene assigned.
- Acetyl-CoA + D-Glucosamine 1-phosphate -> N-Acetyl-D-glucosamine 1-phosphate + CoA + H+ in the cytosol. Glucosamine-1-phosphate N-acetyltransferase (EC 2.3.1.157), encoded by WP_028256112.1.
- N-Acetyl-D-glucosamine 1-phosphate + H+ + UTP -> Diphosphate + UDP-N-acetyl-D-glucosamine in the cytosol. UDP-N-acetylglucosamine diphosphorylase (EC 2.7.7.23), encoded by WP_028256112.1.
- Phosphoenolpyruvate + UDP-N-acetyl-D-glucosamine -> Phosphate + UDP-N-acetyl-3-O-(1-carboxyvinyl)-D-glucosamine in the cytosol. UDP-N-acetylglucosamine 1-carboxyvinyltransferase (EC 2.5.1.7), encoded by WP_028255010.1.
- H+ + NADPH + UDP-N-acetyl-3-O-(1-carboxyvinyl)-D-glucosamine -> NADP+ + UDP-N-acetylmuramate in the cytosol. UDP-N-acetylenolpyruvoylglucosamine reductase (EC 1.3.1.98), encoded by WP_028254620.1.
- L-Alanine + ATP + UDP-N-acetylmuramate -> ADP + H+ + Phosphate + UDP-N-acetylmuramoyl-L-alanine in the cytosol. UDP-N-acetylmuramoyl-L-alanine synthetase (EC 6.3.2.8), encoded by WP_028255762.1.
- ATP + D-Glutamate + UDP-N-acetylmuramoyl-L-alanine -> ADP + H+ + Phosphate + UDP-N-acetylmuramoyl-L-alanyl-D-glutamate in the cytosol. UDP-N-acetylmuramoyl-L-alanyl-D-glutamate synthetase (EC 6.3.2.9), encoded by WP_028255760.1.
- Meso-2,6-Diaminoheptanedioate + ATP + UDP-N-acetylmuramoyl-L-alanyl-D-glutamate -> ADP + H+ + Phosphate + UDP-N-acetylmuramoyl-L-alanyl-D-gamma-glutamyl-meso-2,6-diaminopimelate in the cytosol. UDP-N-acetylmuramoyl-L-alanyl-D-glutamyl-meso-2,6-diaminopimelate synthetase (EC 6.3.2.13), encoded by WP_028255757.1.
- D-Glucose 1-phosphate + H+ + UTP -> Diphosphate + UDPglucose in the cytosol. UTP-glucose-1-phosphate uridylyltransferase (irreversible) (EC 2.7.7.9), encoded by WP_028255264.1.
- H2O + 2 NAD+ + UDPglucose -> 3 H+ + 2 NADH + UDP-D-glucuronate in the cytosol. UDPglucose 6-dehydrogenase (EC 1.1.1.22), encoded by WP_028255722.1.
- D-Fructose 6-phosphate + L-Glutamine -> D-Glucosamine 6-phosphate + L-Glutamate in the cytosol. Glutamine-fructose-6-phosphate transaminase (EC 2.6.1.16), encoded by glmS [WP_028254475_1].
- D-Glucosamine 1-phosphate <-> D-Glucosamine 6-phosphate in the cytosol. Phosphoglucosamine mutase (EC 5.4.2.10), encoded by WP_028254474.1 or WP_083963041.1.
- D-Glutamate <-> L-Glutamate in the cytosol. Glutamate racemase (EC 5.1.1.3), encoded by WP_051245771.1.
- H2O + Two linked disacharide pentapeptide and tripeptide murein units (uncrosslinked, middle of chain) -> D-Alanine + Two linked disacharide tetrapeptide and tripeptide murein units (uncrosslinked, middle of chain) in the extracellular space. Murein D,D-carboxypeptidase (murein5p3p) (periplasm) (EC 3.4.16.4), encoded by WP_083963023.1.
- H2O + Undecaprenyl diphosphate -> H+ + Phosphate + Undecaprenyl phosphate in the cytosol. Undecaprenyl-diphosphatase, encoded by WP_028254887.1 or Q5873_RS04745 [WP_051245861_1].
- Undecaprenyl phosphate + Uridine 5''-diphospho-{beta}-4-deoxy-4-amino-L-arabinose -> Undecaprenyl phosphate-4-amino-4-deoxy-L-arabinose + UDP in the cytosol. Undecaprenyl phosphate 4-amino-4-deoxy L-arabinose synthase, encoded by WP_028254731.1.